# Exopolysaccharide biosynthesis - Escherichia coli O6:K2:H1 CFT073 (UPEC)
KEGG pathway ecc00543
Organism: Escherichia coli O6:K2:H1 CFT073 (UPEC) (Prokaryotes > Bacteria > Enterobacteria > Escherichia)
Projected from a reference pathway through KEGG orthologs, so not all of it need apply to this organism.
Class: Metabolism > Glycan biosynthesis and metabolism

Genes
- wcaJ (c2572): Putative colanic biosynthesis UDP-glucose lipid carrier transferase [K03606; EC 2.7.8.31]
- wcaI (c2576): Putative colanic acid biosynthesis glycosyl transferase wcaI [K03208]
- wcaF (c2580): Putative colanic acid biosynthesis acetyltransferase wcaF [K03818; EC 2.3.1.-]
- wcaE (c2581): Putative colanic acid biosynthesis glycosyl transferase wcaE [K13683; EC 2.4.-.-]
- wcaC (c2583): Putative colanic acid biosynthesis glycosyl transferase wcaC [K13684; EC 2.4.-.-]
- wcaB (c2584): Putative colanic acid biosynthesis acetyltransferase wcaB [K03819; EC 2.3.1.-]
- wcaA (c2585): Putative colanic acid biosynthesis glycosyl transferase wcaA [K25875]
- wcaL (c2569): Putative colanic acid biosynthesis glycosyl transferase wcaL [K16703; EC 2.4.-.-]
- wcaK (c2570): Colanic acid biosynthesis protein wcaK [K16710]
- rfe (c4704): Undecaprenyl-phosphate alpha-N-acetylglucosaminyltransferase [K02851; EC 2.7.8.33, 2.7.8.35]
- wecG (c4716): Probable UDP-N-acetyl-D-mannosaminuronic acid transferase [K02852; EC 2.4.1.180]
- c4714: 4-alpha-L-fucosyltransferase [K12582; EC 2.4.1.325]
- ycdQ (c1161): Hypothetical protein ycdQ [K11936; EC 2.4.1.-]
- ycdP (c1160): Hypothetical protein ycdP [K11937]
- cysE (c4429): Serine acetyltransferase [K00640; EC 2.3.1.30]
